bin_011 (David-Lee86/min-com-choc): 1,2-dichloroethane degradation
Organism: an organism or community that the file does not name
4 reactions and 3 genes.

reaction | equation | compartment | EC | gene rule | PMID
1,2-dichloroethane dehalogenase | 1,2-dichloroethane + H2O => 2-chloroethanol + chloride + H+ | cytosol | - | (bin_011_contig35_9601_9729_+) or (bin_011_contig33_13301_13474_-) or (bin_011_contig35_9772_10017_+) | -
MOXXANAU-RXN | 2-chloroethanol + 2 an oxidized cytochrome cL => chloroacetaldehyde + 2 a reduced cytochrome cL + 2 H+ | cytosol | - | - | -
Chloroacetaldehyde:NAD+ oxidoreductase | chloroacetaldehyde + H2O + NAD+ => 2 H+ + 2-chloroacetate + NADH | cytosol | - | - | -
chloroacetate dehalogenase | 2-chloroacetate + H2O => H+ + glycolate + chloride | cytosol | - | - | -

Genes: bin_011_contig35_9601_9729_+, bin_011_contig33_13301_13474_-, bin_011_contig35_9772_10017_+